One subsystem of KBase model GCF_000013005.1, a genome-scale metabolic model of Erythrobacter litoralis HTCC2594: 7 reactions and 5 genes.
The model file names no subsystems; reactions are grouped by the subsystem or pathway that their identifiers have in BiGG, VMH, KEGG or MetaCyc, so a group may be only a fragment of its pathway.

1. UDPglucose 4-epimerase, EC 5.1.3.2
   UDP-glucose <-> UDP-galactose  (cytosol)
   Genes: EL2594_RS01845 and EL2594_RS10745

2. UTP:alpha-D-galactose-1-phosphate uridylyltransferase, EC 2.7.7.10
   UTP + D-Galactose 1-phosphate <-> PPi + UDP-galactose  (cytosol)
   Genes: EL2594_RS03455

3. a-galactosidase (stachyose), EC 3.2.1.22
   H2O + Stachyose -> Galactose + Melitose  (cytosol)
   Genes: EL2594_RS03465

4. melibiose galactohydrolase, EC 3.2.1.22
   H2O + Melibiose <-> D-Glucose + Galactose  (cytosol)
   Genes: EL2594_RS03465

5. ATP:D-galactose 1-phosphotransferase, EC 2.7.1.6
   ATP + Galactose <-> ADP + H+ + D-Galactose 1-phosphate  (cytosol)
   Genes: EL2594_RS03450

6. Raffinose galactohydrolase, EC 3.2.1.22
   H2O + Melitose -> Sucrose + Galactose  (cytosol)
   Genes: EL2594_RS03465

7. rxn03838, EC 3.2.1.22
   H2O + Manninotriose -> Galactose + Melibiose  (cytosol)
   Genes: EL2594_RS03465

Subsystem: Galactose metabolism